Pathway: Fatty acid metabolism - Mixta theicola
KEGG pathway mthi01212
Organism: Mixta theicola (Prokaryotes > Bacteria > Enterobacteria > Mixta)
Genes are placed on KEGG's reference pathway by orthology. The organism may not use every step.
Class: Pathway map

## Fatty acid biosynthesis, elongation (module M00083, complete in this genome)
Step 1: Acetyl-[acyl-carrier protein] + Malonyl-[acyl-carrier protein] => Acetoacetyl-[acp]. Acetyl-[acyl-carrier protein] + Malonyl-[acyl-carrier protein] <=> Acetoacetyl-[acp] + CO2 + Acyl-carrier protein (R04355, EC 2.3.1.179, 2.3.1.41). Catalysed by 3-oxoacyl-[acyl-carrier-protein] synthase I: fabB (C7M52_00702); 3-oxoacyl-[acyl-carrier-protein] synthase II: fabF_1 (C7M52_01084), fabF_2 (C7M52_01863).
Step 2: Acetoacetyl-[acp] => (3R)-3-Hydroxybutanoyl-[acyl-carrier protein]. (3R)-3-Hydroxybutanoyl-[acyl-carrier protein] + NADP+ <=> Acetoacetyl-[acp] + NADPH + H+ (R04533, EC 1.1.1.100). Catalysed by 3-oxoacyl-[acyl-carrier protein] reductase: fabG_5 (C7M52_01086), fabG_6 (C7M52_01865), fabG_7 (C7M52_02640).
Step 3: (3R)-3-Hydroxybutanoyl-[acyl-carrier protein] => But-2-enoyl-[acyl-carrier protein]. (3R)-3-Hydroxybutanoyl-[acyl-carrier protein] <=> But-2-enoyl-[acyl-carrier protein] + H2O (R04428, EC 4.2.1.59). Catalysed by 3-hydroxyacyl-[acyl-carrier protein] dehydratase / trans-2-decenoyl-[acyl-carrier protein] isomerase: fabA (C7M52_01966); 3-hydroxyacyl-[acyl-carrier-protein] dehydratase: fabZ (C7M52_02578).
Step 4: But-2-enoyl-[acyl-carrier protein] => Butyryl-[acp]. Butyryl-[acp] + NAD+ <=> But-2-enoyl-[acyl-carrier protein] + NADH + H+ (R04429, EC 1.3.1.9). Catalysed by enoyl-[acyl-carrier protein] reductase I: fabI (C7M52_01357). Alternatively: Butyryl-[acp] + NADP+ <=> But-2-enoyl-[acyl-carrier protein] + NADPH + H+ (R04430, EC 1.3.1.10). Catalysed by enoyl-[acyl-carrier protein] reductase I: fabI.
Step 5: Butyryl-[acp] + Malonyl-[acyl-carrier protein] => 3-Oxohexanoyl-[acp]. Butyryl-[acp] + Malonyl-[acyl-carrier protein] <=> 3-Oxohexanoyl-[acp] + CO2 + Acyl-carrier protein (R04952, EC 2.3.1.179, 2.3.1.41). Catalysed by 3-oxoacyl-[acyl-carrier-protein] synthase I: fabB; 3-oxoacyl-[acyl-carrier-protein] synthase II: fabF_1, fabF_2.
Step 6: 3-Oxohexanoyl-[acp] => (3R)-3-Hydroxyhexanoyl-[acyl-carrier protein]. (3R)-3-Hydroxyhexanoyl-[acyl-carrier protein] + NADP+ <=> 3-Oxohexanoyl-[acp] + NADPH + H+ (R04953, EC 1.1.1.100). Catalysed by 3-oxoacyl-[acyl-carrier protein] reductase: fabG_5, fabG_6, fabG_7.
Step 7: (3R)-3-Hydroxyhexanoyl-[acyl-carrier protein] => trans-Hex-2-enoyl-[acp]. (3R)-3-Hydroxyhexanoyl-[acyl-carrier protein] <=> trans-Hex-2-enoyl-[acp] + H2O (R04954, EC 4.2.1.59). Catalysed by 3-hydroxyacyl-[acyl-carrier protein] dehydratase / trans-2-decenoyl-[acyl-carrier protein] isomerase: fabA; 3-hydroxyacyl-[acyl-carrier-protein] dehydratase: fabZ.
Step 8: trans-Hex-2-enoyl-[acp] => Hexanoyl-[acp]. Hexanoyl-[acp] + NAD+ <=> trans-Hex-2-enoyl-[acp] + NADH + H+ (R04955, EC 1.3.1.9). Catalysed by enoyl-[acyl-carrier protein] reductase I: fabI. Alternatively: Hexanoyl-[acp] + NADP+ <=> trans-Hex-2-enoyl-[acp] + NADPH + H+ (R04956, EC 1.3.1.10). Catalysed by enoyl-[acyl-carrier protein] reductase I: fabI.
Step 9: Hexanoyl-[acp] + Malonyl-[acyl-carrier protein] => 3-Oxooctanoyl-[acp]. Hexanoyl-[acp] + Malonyl-[acyl-carrier protein] <=> 3-Oxooctanoyl-[acp] + CO2 + Acyl-carrier protein (R04957, EC 2.3.1.179, 2.3.1.41). Catalysed by 3-oxoacyl-[acyl-carrier-protein] synthase I: fabB; 3-oxoacyl-[acyl-carrier-protein] synthase II: fabF_1, fabF_2.
Step 10: 3-Oxooctanoyl-[acp] => (3R)-3-Hydroxyoctanoyl-[acyl-carrier protein]. (3R)-3-Hydroxyoctanoyl-[acyl-carrier protein] + NADP+ <=> 3-Oxooctanoyl-[acp] + NADPH + H+ (R04536, EC 1.1.1.100). Catalysed by 3-oxoacyl-[acyl-carrier protein] reductase: fabG_5, fabG_6, fabG_7.
Step 11: (3R)-3-Hydroxyoctanoyl-[acyl-carrier protein] => trans-Oct-2-enoyl-[acp]. (3R)-3-Hydroxyoctanoyl-[acyl-carrier protein] <=> trans-Oct-2-enoyl-[acp] + H2O (R04537, EC 4.2.1.59). Catalysed by 3-hydroxyacyl-[acyl-carrier protein] dehydratase / trans-2-decenoyl-[acyl-carrier protein] isomerase: fabA; 3-hydroxyacyl-[acyl-carrier-protein] dehydratase: fabZ.
Step 12: trans-Oct-2-enoyl-[acp] => Octanoyl-[acp]. Octanoyl-[acp] + NAD+ <=> trans-Oct-2-enoyl-[acp] + NADH + H+ (R04958, EC 1.3.1.9). Catalysed by enoyl-[acyl-carrier protein] reductase I: fabI. Alternatively: Octanoyl-[acp] + NADP+ <=> trans-Oct-2-enoyl-[acp] + NADPH + H+ (R04959, EC 1.3.1.10). Catalysed by enoyl-[acyl-carrier protein] reductase I: fabI.
Step 13: Octanoyl-[acp] + Malonyl-[acyl-carrier protein] => 3-Oxodecanoyl-[acp]. Octanoyl-[acp] + Malonyl-[acyl-carrier protein] <=> 3-Oxodecanoyl-[acp] + CO2 + Acyl-carrier protein (R04960, EC 2.3.1.179, 2.3.1.41). Catalysed by 3-oxoacyl-[acyl-carrier-protein] synthase I: fabB; 3-oxoacyl-[acyl-carrier-protein] synthase II: fabF_1, fabF_2.
Step 14: 3-Oxodecanoyl-[acp] => (3R)-3-Hydroxydecanoyl-[acyl-carrier protein]. (3R)-3-Hydroxydecanoyl-[acyl-carrier protein] + NADP+ <=> 3-Oxodecanoyl-[acp] + NADPH (R04534, EC 1.1.1.100). Catalysed by 3-oxoacyl-[acyl-carrier protein] reductase: fabG_5, fabG_6, fabG_7.
Step 15: (3R)-3-Hydroxydecanoyl-[acyl-carrier protein] => trans-Dec-2-enoyl-[acp]. (3R)-3-Hydroxydecanoyl-[acyl-carrier protein] <=> trans-Dec-2-enoyl-[acp] + H2O (R04535, EC 4.2.1.59). Catalysed by 3-hydroxyacyl-[acyl-carrier protein] dehydratase / trans-2-decenoyl-[acyl-carrier protein] isomerase: fabA; 3-hydroxyacyl-[acyl-carrier-protein] dehydratase: fabZ.
Step 16: trans-Dec-2-enoyl-[acp] => Decanoyl-[acp]. Decanoyl-[acp] + NAD+ <=> trans-Dec-2-enoyl-[acp] + NADH + H+ (R04961, EC 1.3.1.9). Catalysed by enoyl-[acyl-carrier protein] reductase I: fabI. Alternatively: Decanoyl-[acp] + NADP+ <=> trans-Dec-2-enoyl-[acp] + NADPH + H+ (R04962, EC 1.3.1.10). Catalysed by enoyl-[acyl-carrier protein] reductase I: fabI.
Step 17: Decanoyl-[acp] + Malonyl-[acyl-carrier protein] => 3-Oxododecanoyl-[acp]. Decanoyl-[acp] + Malonyl-[acyl-carrier protein] <=> 3-Oxododecanoyl-[acp] + CO2 + Acyl-carrier protein (R04963, EC 2.3.1.179, 2.3.1.41). Catalysed by 3-oxoacyl-[acyl-carrier-protein] synthase I: fabB; 3-oxoacyl-[acyl-carrier-protein] synthase II: fabF_1, fabF_2.
Step 18: 3-Oxododecanoyl-[acp] => (3R)-3-Hydroxydodecanoyl-[acyl-carrier protein]. (3R)-3-Hydroxydodecanoyl-[acyl-carrier protein] + NADP+ <=> 3-Oxododecanoyl-[acp] + NADPH + H+ (R04964, EC 1.1.1.100). Catalysed by 3-oxoacyl-[acyl-carrier protein] reductase: fabG_5, fabG_6, fabG_7.
Step 19: (3R)-3-Hydroxydodecanoyl-[acyl-carrier protein] => trans-Dodec-2-enoyl-[acp]. (3R)-3-Hydroxydodecanoyl-[acyl-carrier protein] <=> trans-Dodec-2-enoyl-[acp] + H2O (R04965, EC 4.2.1.59). Catalysed by 3-hydroxyacyl-[acyl-carrier protein] dehydratase / trans-2-decenoyl-[acyl-carrier protein] isomerase: fabA; 3-hydroxyacyl-[acyl-carrier-protein] dehydratase: fabZ.
Step 20: trans-Dodec-2-enoyl-[acp] => Dodecanoyl-[acyl-carrier protein]. Dodecanoyl-[acyl-carrier protein] + NAD+ <=> trans-Dodec-2-enoyl-[acp] + NADH + H+ (R04724, EC 1.3.1.9). Catalysed by enoyl-[acyl-carrier protein] reductase I: fabI. Alternatively: Dodecanoyl-[acyl-carrier protein] + NADP+ <=> trans-Dodec-2-enoyl-[acp] + NADPH + H+ (R04725, EC 1.3.1.10). Catalysed by enoyl-[acyl-carrier protein] reductase I: fabI.
Step 21: Dodecanoyl-[acyl-carrier protein] + Malonyl-[acyl-carrier protein] => 3-Oxotetradecanoyl-[acp]. Dodecanoyl-[acyl-carrier protein] + Malonyl-[acyl-carrier protein] <=> 3-Oxotetradecanoyl-[acp] + CO2 + Acyl-carrier protein (R04726, EC 2.3.1.179, 2.3.1.41). Catalysed by 3-oxoacyl-[acyl-carrier-protein] synthase I: fabB; 3-oxoacyl-[acyl-carrier-protein] synthase II: fabF_1, fabF_2.
Step 22: 3-Oxotetradecanoyl-[acp] => (3R)-3-Hydroxytetradecanoyl-[acyl-carrier protein]. (3R)-3-Hydroxytetradecanoyl-[acyl-carrier protein] + NADP+ <=> 3-Oxotetradecanoyl-[acp] + NADPH + H+ (R04566, EC 1.1.1.100). Catalysed by 3-oxoacyl-[acyl-carrier protein] reductase: fabG_5, fabG_6, fabG_7.
Step 23: (3R)-3-Hydroxytetradecanoyl-[acyl-carrier protein] => trans-Tetradec-2-enoyl-[acp]. (3R)-3-Hydroxytetradecanoyl-[acyl-carrier protein] <=> trans-Tetradec-2-enoyl-[acp] + H2O (R04568, EC 4.2.1.59). Catalysed by 3-hydroxyacyl-[acyl-carrier protein] dehydratase / trans-2-decenoyl-[acyl-carrier protein] isomerase: fabA; 3-hydroxyacyl-[acyl-carrier-protein] dehydratase: fabZ.
Step 24: trans-Tetradec-2-enoyl-[acp] => Tetradecanoyl-[acp]. Tetradecanoyl-[acp] + NAD+ <=> trans-Tetradec-2-enoyl-[acp] + NADH + H+ (R04966, EC 1.3.1.9). Catalysed by enoyl-[acyl-carrier protein] reductase I: fabI. Alternatively: Tetradecanoyl-[acp] + NADP+ <=> trans-Tetradec-2-enoyl-[acp] + NADPH + H+ (R04967, EC 1.3.1.10). Catalysed by enoyl-[acyl-carrier protein] reductase I: fabI.
Step 25: Tetradecanoyl-[acp] + Malonyl-[acyl-carrier protein] => 3-Oxohexadecanoyl-[acp]. Tetradecanoyl-[acp] + Malonyl-[acyl-carrier protein] <=> 3-Oxohexadecanoyl-[acp] + CO2 + Acyl-carrier protein (R04968, EC 2.3.1.179, 2.3.1.41). Catalysed by 3-oxoacyl-[acyl-carrier-protein] synthase I: fabB; 3-oxoacyl-[acyl-carrier-protein] synthase II: fabF_1, fabF_2.
Step 26: 3-Oxohexadecanoyl-[acp] => (3R)-3-Hydroxypalmitoyl-[acyl-carrier protein]. (3R)-3-Hydroxypalmitoyl-[acyl-carrier protein] + NADP+ <=> 3-Oxohexadecanoyl-[acp] + NADPH + H+ (R04543, EC 1.1.1.100). Catalysed by 3-oxoacyl-[acyl-carrier protein] reductase: fabG_5, fabG_6, fabG_7.
Step 27: (3R)-3-Hydroxypalmitoyl-[acyl-carrier protein] => trans-Hexadec-2-enoyl-[acp]. (3R)-3-Hydroxypalmitoyl-[acyl-carrier protein] <=> trans-Hexadec-2-enoyl-[acp] + H2O (R04544, EC 4.2.1.59). Catalysed by 3-hydroxyacyl-[acyl-carrier protein] dehydratase / trans-2-decenoyl-[acyl-carrier protein] isomerase: fabA; 3-hydroxyacyl-[acyl-carrier-protein] dehydratase: fabZ.
Step 28: trans-Hexadec-2-enoyl-[acp] => Hexadecanoyl-[acp]. Hexadecanoyl-[acp] + NAD+ <=> trans-Hexadec-2-enoyl-[acp] + NADH + H+ (R04969, EC 1.3.1.9). Catalysed by enoyl-[acyl-carrier protein] reductase I: fabI. Alternatively: Hexadecanoyl-[acp] + NADP+ <=> trans-Hexadec-2-enoyl-[acp] + NADPH + H+ (R04970, EC 1.3.1.10). Catalysed by enoyl-[acyl-carrier protein] reductase I: fabI.

## beta-Oxidation (module M00087, complete in this genome)
Step 1: Palmitoyl-CoA => trans-Hexadec-2-enoyl-CoA. Palmitoyl-CoA + FAD <=> trans-Hexadec-2-enoyl-CoA + FADH2 (R01279, EC 1.3.99.-). Catalysed by acyl-CoA dehydrogenase: fadE (C7M52_02511).
Step 2: trans-Hexadec-2-enoyl-CoA <=> (S)-3-Hydroxyhexadecanoyl-CoA. (S)-3-Hydroxyhexadecanoyl-CoA <=> trans-Hexadec-2-enoyl-CoA + H2O (R04738, EC 4.2.1.17). Catalysed by 3-hydroxyacyl-CoA dehydrogenase / enoyl-CoA hydratase / 3-hydroxybutyryl-CoA epimerase: fadJ (C7M52_00692); 3-hydroxyacyl-CoA dehydrogenase / enoyl-CoA hydratase / 3-hydroxybutyryl-CoA epimerase / enoyl-CoA isomerase: fadB (C7M52_03840).
Step 3: (S)-3-Hydroxyhexadecanoyl-CoA <=> 3-Oxopalmitoyl-CoA. (S)-3-Hydroxyhexadecanoyl-CoA + NAD+ <=> 3-Oxopalmitoyl-CoA + NADH + H+ (R04737, EC 1.1.1.35). Catalysed by 3-hydroxyacyl-CoA dehydrogenase / enoyl-CoA hydratase / 3-hydroxybutyryl-CoA epimerase: fadJ; 3-hydroxyacyl-CoA dehydrogenase / enoyl-CoA hydratase / 3-hydroxybutyryl-CoA epimerase / enoyl-CoA isomerase: fadB.
Step 4: 3-Oxopalmitoyl-CoA <=> Tetradecanoyl-CoA + Acetyl-CoA. Tetradecanoyl-CoA + Acetyl-CoA <=> CoA + 3-Oxopalmitoyl-CoA (R03991, EC 2.3.1.16). Catalysed by acetyl-CoA acyltransferase: fadI (C7M52_00691), fadA (C7M52_03839).
Step 5: Tetradecanoyl-CoA => trans-Tetradec-2-enoyl-CoA. Tetradecanoyl-CoA + FAD <=> trans-Tetradec-2-enoyl-CoA + FADH2 (R03990, EC 1.3.99.-). Catalysed by acyl-CoA dehydrogenase: fadE.
Step 6: trans-Tetradec-2-enoyl-CoA <=> (S)-3-Hydroxytetradecanoyl-CoA. (S)-3-Hydroxytetradecanoyl-CoA <=> trans-Tetradec-2-enoyl-CoA + H2O (R04740, EC 4.2.1.17). Catalysed by 3-hydroxyacyl-CoA dehydrogenase / enoyl-CoA hydratase / 3-hydroxybutyryl-CoA epimerase: fadJ; 3-hydroxyacyl-CoA dehydrogenase / enoyl-CoA hydratase / 3-hydroxybutyryl-CoA epimerase / enoyl-CoA isomerase: fadB.
Step 7: (S)-3-Hydroxytetradecanoyl-CoA <=> 3-Oxotetradecanoyl-CoA. (S)-3-Hydroxytetradecanoyl-CoA + NAD+ <=> 3-Oxotetradecanoyl-CoA + NADH (R04739, EC 1.1.1.35). Catalysed by 3-hydroxyacyl-CoA dehydrogenase / enoyl-CoA hydratase / 3-hydroxybutyryl-CoA epimerase: fadJ; 3-hydroxyacyl-CoA dehydrogenase / enoyl-CoA hydratase / 3-hydroxybutyryl-CoA epimerase / enoyl-CoA isomerase: fadB.
Step 8: 3-Oxotetradecanoyl-CoA <=> Lauroyl-CoA + Acetyl-CoA. Lauroyl-CoA + Acetyl-CoA <=> CoA + 3-Oxotetradecanoyl-CoA (R03858, EC 2.3.1.16). Catalysed by acetyl-CoA acyltransferase: fadI, fadA.
Step 9: Lauroyl-CoA => 2-trans-Dodecenoyl-CoA. Lauroyl-CoA + FAD <=> 2-trans-Dodecenoyl-CoA + FADH2 (R03857, EC 1.3.99.-). Catalysed by acyl-CoA dehydrogenase: fadE.
Step 10: 2-trans-Dodecenoyl-CoA <=> (S)-3-Hydroxydodecanoyl-CoA. (S)-3-Hydroxydodecanoyl-CoA <=> 2-trans-Dodecenoyl-CoA + H2O (R04170, EC 4.2.1.17). Catalysed by 3-hydroxyacyl-CoA dehydrogenase / enoyl-CoA hydratase / 3-hydroxybutyryl-CoA epimerase: fadJ; 3-hydroxyacyl-CoA dehydrogenase / enoyl-CoA hydratase / 3-hydroxybutyryl-CoA epimerase / enoyl-CoA isomerase: fadB.
Step 11: (S)-3-Hydroxydodecanoyl-CoA <=> 3-Oxododecanoyl-CoA. (S)-3-Hydroxydodecanoyl-CoA + NAD+ <=> 3-Oxododecanoyl-CoA + NADH + H+ (R04741, EC 1.1.1.35). Catalysed by 3-hydroxyacyl-CoA dehydrogenase / enoyl-CoA hydratase / 3-hydroxybutyryl-CoA epimerase: fadJ; 3-hydroxyacyl-CoA dehydrogenase / enoyl-CoA hydratase / 3-hydroxybutyryl-CoA epimerase / enoyl-CoA isomerase: fadB.
Step 12: 3-Oxododecanoyl-CoA <=> Decanoyl-CoA + Acetyl-CoA. Decanoyl-CoA + Acetyl-CoA <=> CoA + 3-Oxododecanoyl-CoA (R04742, EC 2.3.1.16). Catalysed by acetyl-CoA acyltransferase: fadI, fadA.
Step 13: Decanoyl-CoA => trans-Dec-2-enoyl-CoA. Decanoyl-CoA + FAD <=> trans-Dec-2-enoyl-CoA + FADH2 (R04754, EC 1.3.99.-). Catalysed by acyl-CoA dehydrogenase: fadE.
Step 14: trans-Dec-2-enoyl-CoA <=> (S)-Hydroxydecanoyl-CoA. (S)-Hydroxydecanoyl-CoA <=> trans-Dec-2-enoyl-CoA + H2O (R04744, EC 4.2.1.17). Catalysed by 3-hydroxyacyl-CoA dehydrogenase / enoyl-CoA hydratase / 3-hydroxybutyryl-CoA epimerase: fadJ; 3-hydroxyacyl-CoA dehydrogenase / enoyl-CoA hydratase / 3-hydroxybutyryl-CoA epimerase / enoyl-CoA isomerase: fadB.
Step 15: (S)-Hydroxydecanoyl-CoA <=> 3-Oxodecanoyl-CoA. Reaction R04743. No gene is listed for this step.
Step 16: 3-Oxodecanoyl-CoA <=> Octanoyl-CoA + Acetyl-CoA. Octanoyl-CoA + Acetyl-CoA <=> CoA + 3-Oxodecanoyl-CoA (R03778, EC 2.3.1.16). Catalysed by acetyl-CoA acyltransferase: fadI, fadA.
Step 17: Octanoyl-CoA => trans-Oct-2-enoyl-CoA. Octanoyl-CoA + FAD <=> trans-Oct-2-enoyl-CoA + FADH2 (R03777, EC 1.3.99.-). Catalysed by acyl-CoA dehydrogenase: fadE.
Step 18: trans-Oct-2-enoyl-CoA <=> (S)-3-Hydroxyoctanoyl-CoA. (S)-3-Hydroxyoctanoyl-CoA <=> trans-Oct-2-enoyl-CoA + H2O (R04746, EC 4.2.1.17). Catalysed by 3-hydroxyacyl-CoA dehydrogenase / enoyl-CoA hydratase / 3-hydroxybutyryl-CoA epimerase: fadJ; 3-hydroxyacyl-CoA dehydrogenase / enoyl-CoA hydratase / 3-hydroxybutyryl-CoA epimerase / enoyl-CoA isomerase: fadB.
Step 19: (S)-3-Hydroxyoctanoyl-CoA <=> 3-Oxooctanoyl-CoA. (S)-3-Hydroxyoctanoyl-CoA + NAD+ <=> 3-Oxooctanoyl-CoA + NADH + H+ (R04745, EC 1.1.1.35). Catalysed by 3-hydroxyacyl-CoA dehydrogenase / enoyl-CoA hydratase / 3-hydroxybutyryl-CoA epimerase: fadJ; 3-hydroxyacyl-CoA dehydrogenase / enoyl-CoA hydratase / 3-hydroxybutyryl-CoA epimerase / enoyl-CoA isomerase: fadB.
Step 20: 3-Oxooctanoyl-CoA <=> Hexanoyl-CoA + Acetyl-CoA. Hexanoyl-CoA + Acetyl-CoA <=> CoA + 3-Oxooctanoyl-CoA (R04747, EC 2.3.1.16). Catalysed by acetyl-CoA acyltransferase: fadI, fadA.
Step 21: Hexanoyl-CoA => trans-Hex-2-enoyl-CoA. Hexanoyl-CoA + FAD <=> trans-Hex-2-enoyl-CoA + FADH2 (R04751, EC 1.3.99.-). Catalysed by acyl-CoA dehydrogenase: fadE.
Step 22: trans-Hex-2-enoyl-CoA <=> (S)-Hydroxyhexanoyl-CoA. (S)-Hydroxyhexanoyl-CoA <=> trans-Hex-2-enoyl-CoA + H2O (R04749, EC 4.2.1.17). Catalysed by 3-hydroxyacyl-CoA dehydrogenase / enoyl-CoA hydratase / 3-hydroxybutyryl-CoA epimerase: fadJ; 3-hydroxyacyl-CoA dehydrogenase / enoyl-CoA hydratase / 3-hydroxybutyryl-CoA epimerase / enoyl-CoA isomerase: fadB.
Step 23: (S)-Hydroxyhexanoyl-CoA <=> 3-Oxohexanoyl-CoA. (S)-Hydroxyhexanoyl-CoA + NAD+ <=> 3-Oxohexanoyl-CoA + NADH + H+ (R04748, EC 1.1.1.35). Catalysed by 3-hydroxyacyl-CoA dehydrogenase / enoyl-CoA hydratase / 3-hydroxybutyryl-CoA epimerase: fadJ; 3-hydroxyacyl-CoA dehydrogenase / enoyl-CoA hydratase / 3-hydroxybutyryl-CoA epimerase / enoyl-CoA isomerase: fadB.
Step 24: 3-Oxohexanoyl-CoA <=> Butanoyl-CoA + Acetyl-CoA. Acetyl-CoA + Butanoyl-CoA <=> CoA + 3-Oxohexanoyl-CoA (R01177, EC 2.3.1.16). Catalysed by acetyl-CoA acyltransferase: fadI, fadA.
Step 25: Butanoyl-CoA <=> Crotonoyl-CoA. Butanoyl-CoA + FAD <=> FADH2 + Crotonoyl-CoA (R01175, EC 1.3.99.-). Catalysed by acyl-CoA dehydrogenase: fadE.
Step 26: Crotonoyl-CoA <=> (S)-3-Hydroxybutanoyl-CoA. (S)-3-Hydroxybutanoyl-CoA <=> Crotonoyl-CoA + H2O (R03026, EC 4.2.1.17). Catalysed by 3-hydroxyacyl-CoA dehydrogenase / enoyl-CoA hydratase / 3-hydroxybutyryl-CoA epimerase: fadJ; 3-hydroxyacyl-CoA dehydrogenase / enoyl-CoA hydratase / 3-hydroxybutyryl-CoA epimerase / enoyl-CoA isomerase: fadB.
Step 27: (S)-3-Hydroxybutanoyl-CoA <=> Acetoacetyl-CoA. (S)-3-Hydroxybutanoyl-CoA + NAD+ <=> Acetoacetyl-CoA + NADH + H+ (R01975, EC 1.1.1.35). Catalysed by 3-hydroxyacyl-CoA dehydrogenase / enoyl-CoA hydratase / 3-hydroxybutyryl-CoA epimerase: fadJ; 3-hydroxyacyl-CoA dehydrogenase / enoyl-CoA hydratase / 3-hydroxybutyryl-CoA epimerase / enoyl-CoA isomerase: fadB.
Step 28: Acetoacetyl-CoA <=> Acetyl-CoA. 2 Acetyl-CoA <=> CoA + Acetoacetyl-CoA (R00238, EC 2.3.1.16). Catalysed by acetyl-CoA acyltransferase: fadI, fadA.

## Fatty acid biosynthesis, initiation (module M00082, complete in this genome)
Step 1: Acetyl-CoA => Malonyl-CoA. ATP + Acetyl-CoA + HCO3- <=> ADP + Orthophosphate + Malonyl-CoA (R00742, EC 6.4.1.2). Catalysed by acetyl-CoA carboxylase, biotin carboxylase subunit: accC (C7M52_03064); acetyl-CoA carboxylase carboxyl transferase subunit alpha: accA (C7M52_02573); acetyl-CoA carboxylase carboxyl transferase subunit beta: accD (C7M52_00712); acetyl-CoA carboxylase biotin carboxyl carrier protein: accB (C7M52_03063).
Step 2: Malonyl-CoA => Malonyl-[acyl-carrier protein]. Malonyl-CoA + Acyl-carrier protein <=> CoA + Malonyl-[acyl-carrier protein] (R01626, EC 2.3.1.39). Catalysed by [acyl-carrier-protein] S-malonyltransferase: fabD_2 (C7M52_01866), pksC (C7M52_01925).
Step 3: From the substrate of step 1: Acetyl-CoA => Acetyl-[acyl-carrier protein]. Reaction R01624. No gene is listed for this step.
Step 4: Acetyl-[acyl-carrier protein] + Malonyl-[acyl-carrier protein] => Acetoacetyl-[acp]. Reaction R04355 (fabB, fabF_1, fabF_2), as in step 1 of module M00083.
- Alternative to steps 3-4: Acetyl-CoA + Malonyl-[acyl-carrier protein] => Acetoacetyl-[acp]. Acetyl-CoA + Malonyl-[acyl-carrier protein] <=> Acetoacetyl-[acp] + CoA + CO2 (R10707, EC 2.3.1.180). Catalysed by 3-oxoacyl-[acyl-carrier-protein] synthase III: fabH (C7M52_01867).

## Further reactions
- Hexadecanoic acid => Palmitoyl-CoA. ATP + Hexadecanoic acid + CoA <=> AMP + Palmitoyl-CoA + Diphosphate (R01280, EC 6.2.1.3). Catalysed by long-chain-fatty-acid---CoA ligase: fadD (C7M52_01242).
- Hexadecanoyl-[acp] => 3-Oxostearoyl-[acp]. Hexadecanoyl-[acp] + Malonyl-[acyl-carrier protein] <=> 3-Oxostearoyl-[acp] + Acyl-carrier protein + CO2 (R07762, EC 2.3.1.179, 2.3.1.41). Catalysed by 3-oxoacyl-[acyl-carrier-protein] synthase I: fabB; 3-oxoacyl-[acyl-carrier-protein] synthase II: fabF_1, fabF_2.
- 3-Oxostearoyl-[acp] => (3R)-3-Hydroxyoctadecanoyl-[acyl-carrier protein]. 3-Oxostearoyl-[acp] + NADPH + H+ <=> (3R)-3-Hydroxyoctadecanoyl-[acyl-carrier protein] + NADP+ (R07763, EC 1.1.1.100). Catalysed by 3-oxoacyl-[acyl-carrier protein] reductase: fabG_5, fabG_6, fabG_7.
- (3R)-3-Hydroxyoctadecanoyl-[acyl-carrier protein] => (2E)-Octadecenoyl-[acp]. (3R)-3-Hydroxyoctadecanoyl-[acyl-carrier protein] <=> (2E)-Octadecenoyl-[acp] + H2O (R07764, EC 2.3.1.-, 4.2.1.-). Catalysed by 3-hydroxyacyl-[acyl-carrier-protein] dehydratase: fabZ.
- (2E)-Octadecenoyl-[acp] => Octadecanoyl-[acyl-carrier protein]. (2E)-Octadecenoyl-[acp] + NADH + H+ <=> Octadecanoyl-[acyl-carrier protein] + NAD+ (R07765, EC 1.3.1.9). Catalysed by enoyl-[acyl-carrier protein] reductase I: fabI.

## Modules complete in this genome
- beta-Oxidation, acyl-CoA synthesis (M00086)
- Fatty acid biosynthesis, initiation (M00082)
- Fatty acid biosynthesis, elongation (M00083)
- beta-Oxidation (M00087)
